Gut microbiome atlas model msp_0378: Reactions with no subsystem (part 1 of 3)
Organism: [Eubacterium] sp. CAG:156 (metagenomic species pangenome msp_0378)
495 reactions.

reaction | equation | compartment | EC | gene rule | PMID
Triphosphate phosphohydrolase | Phosphate + PPi -> H2O + Triphosphate | cytosol | 3.6.1.25, 3.6.1.1 | - | -
ATP:polyphosphate phosphotransferase | ADP + H+ + Triphosphate -> ATP + PPi | cytosol | 2.7.4.1 | - | -
adenylate kinase (Inorganic triphosphate) | AMP + H+ + Triphosphate <-> ADP + PPi | cytosol | 2.7.4.3 | - | -
S-Adenosyl-L-homocysteine aminohydrolase | NH3 + S-Inosyl-L-homocysteine -> H2O + S-Adenosyl-homocysteine + H+ | cytosol | 3.5.4.28 | - | -
S-adenosyl-L-methionine:arsenite As-methyltransferase | S-Adenosyl-L-methionine + Arsenite <-> S-Adenosyl-homocysteine + 2 H+ + Methylarsonate | cytosol | 2.1.1.137 | - | -
uroporphyrinogen methyltransferase | 2 S-Adenosyl-L-methionine + UroporphyrinogenIII <-> 2 S-Adenosyl-homocysteine + 4 H+ + Sirohydrochlorin | cytosol | 2.1.1.107 | - | -
sirohydrochlorin ferrochelatase | Fe2+ + Sirohydrochlorin <-> 2 H+ + Siroheme | cytosol | - | - | -
Biomass_Bacteria | 54.613 H2O + 59.98 ATP + 0.001787 NAD + 4.5e-05 NADH + 0.000335 NADPH + 0.000112 NADP + 0.000168 CoA + 0.01128 NH3 + 0.000223 FAD + 0.000223 Pyridoxal phosphate + 0.000223 S-Adenosyl-L-methionine + 0.000279 Acetyl-CoA + 0.2557 L-Glutamate + 0.000223 Heme + 0.003008 Mn2+ + 0.5953 Glycine + 0.003008 Zn2+ + 0.4991 L-Alanine + 0.2091 GTP + 0.3334 L-Lysine + 0.2342 L-Aspartate + 0.000223 GSH + 0.00376 Sulfate + 0.2874 L-Arginine + 0.1298 CTP + 0.2557 L-Glutamine + 0.2097 L-Serine + 0.000223 TPP + 0.003008 Cu2+ + 0.1493 L-Methionine + 0.1401 UTP + 0.004512 Ca2+ + 0.05523 L-Tryptophan + 0.18 L-Phenylalanine + 0.134 L-Tyrosine + 3.1e-05 Malonyl-CoA + 9.8e-05 Succinyl-CoA + 0.08899 L-Cysteine + 0.000223 Tetrahydrofolate + 0.004512 Cl- + 0.4378 L-Leucine + 0.02481 dATP + 0.03327 Putrescine + 0.0921 L-Histidine + 0.000223 5-10-Methylenetetrahydrofolate + 0.2148 L-Proline + 0.2342 L-Asparagine + 0.003008 Co2+ + 0.4119 L-Valine + 0.2465 L-Threonine + 0.000223 10-Formyltetrahydrofolate + 0.000223 Chorismate + 0.000223 Riboflavin + 0.02561 dGTP + 0.007519 Mg + 0.006744 Spermidine + 0.2823 L-Isoleucine + 0.000223 5-Methyltetrahydrofolate + 0.02561 dCTP + 0.02481 TTP + 0.000223 Siroheme + 5.5e-05 Bactoprenyl diphosphate + 0.006767 Fe2+ + 0.006767 fe3 + 0.001345 two linked disacharide tripeptide murein units (uncrosslinked, middle of chain) + 0.000605 two disacharide linked murein units, tripeptide crosslinked tetrapeptide (A2pm->D-ala) (middle of chain) + 0.005381 two linked disacharide tetrapeptide murein units (uncrosslinked, middle of chain) + 0.005448 two disacharide linked murein units, tetrapeptide corsslinked tetrapeptide (A2pm->D-ala) (middle of chain) + 0.000673 three disacharide linked murein units (tetrapeptide crosslinked tetrapeptide (A2pm->D-ala) & tetrapeptide corsslinked tetrapeptide (A2pm->D-ala)) (middle of chain) -> 59.81 ADP + 58.8062 Phosphate + 0.7498 PPi + 59.81 H+ + Biomass | cytosol | - | - | -
Acetamide amidohydrolase | H2O + Acetamide -> NH3 + Acetate | cytosol | 3.5.1.4 | - | -
O-Acetylhomoserine succinate-lyase (adding cysteine) | Selenocysteine + O-Acetylhomoserine <-> Acetate + H+ + Selenocystathionine | cytosol | 2.5.1.48 | - | -
Selenocystathionine Lysteine-lyase (deaminating) | H2O + Selenocystathionine <-> NH3 + 2-Oxobutyrate + Selenocysteine | cytosol | 4.4.1.1 | - | -
(S)-2-Aceto-2-hydroxybutanoate pyruvate-lyase (carboxylating) | 2-Oxobutyrate + 2-Hydroxyethyl-ThPP -> TPP + 2-Aceto-2-hydroxybutanoate | cytosol | 2.2.1.6 | - | -
2-Acetolactate pyruvate-lyase (carboxylating) | TPP + ALCTT <-> Pyruvate + 2-Hydroxyethyl-ThPP | cytosol | 2.2.1.6 | - | -
Cystathionine L-homocysteine-lyase (deaminating) | H2O + Cystathionine <-> NH3 + Pyruvate + Homocysteine | cytosol | 4.4.1.8 | - | -
pyruvate:[dihydrolipoyllysine-residue | Pyruvate + H+ + Lipoamide -> CO2 + S-Acetyldihydrolipoamide | cytosol | 1.2.4.1 | - | -
rxn05938 | CoA + Pyruvate + Oxidizedferredoxin -> CO2 + Acetyl-CoA + H+ + Reducedferredoxin | cytosol | 1.2.7.1 | - | -
Acetyl-CoA:maltose O-acetyltransferase | Acetyl-CoA + Maltose -> CoA + Acetyl-maltose | cytosol | 2.3.1.79 | - | -
dTDP-4-acetamido-4,6-dideoxy-D-glucose:2-oxoglutarate | CoA + 2-Oxoglutarate + H+ + dTDP-4-acetamido-4,6-dideoxy-D-glucose <-> Acetyl-CoA + L-Glutamate + dTDP-4-oxo-6-deoxy-D-glucose | cytosol | 2.6.1.33 | - | -
Acetyl-CoA:chloramphenicol O3-acetyltransferase | Acetyl-CoA + Chloramphenicol -> CoA + Chloramphenicol 3-acetate | cytosol | 2.3.1.28 | - | -
Acyl-CoA:beta-D-galactoside 6-acetyltransferase | Acetyl-CoA + beta-D-Galactoside -> CoA + 6-Acetyl-beta-D-galactoside | cytosol | 2.3.1.18 | - | -
Acetyl-CoA:carbon-dioxide ligase (ADP-forming) | Acetyl-CoA + Carboxybiotin-carboxyl-carrier protein -> Malonyl-CoA + Holo-[carboxylase] | cytosol | 6.4.1.2 | - | -
fatty acid synthase (n-C8:0), lumped reaction | 6 NADPH + Acetyl-CoA + 8 H+ + 3 Malonyl-CoA -> 2 H2O + 6 NADP + 4 CoA + 3 CO2 + octanoate | cytosol | 2.3.1.85 | - | -
fatty-acid-CoA ligase (octanoate transport via vectoral Co-A coupling) | ATP + CoA + H+ + octanoate -> PPi + AMP + Octanoyl-CoA | cytosol | 6.2.1.3 | - | -
fatty acid synthase (n-C10:0) | 2 NADPH + 3 H+ + Malonyl-CoA + octanoate -> H2O + 2 NADP + CoA + CO2 + Decanoate | cytosol | 2.3.1.85 | - | -
fatty-acid-CoA ligase (decanoate transport via vectoral Co-A coupling) | ATP + CoA + H+ + Decanoate -> PPi + AMP + Decanoyl-CoA | cytosol | 6.2.1.3 | - | -
fatty acid synthase (n-C12:0) | 2 NADPH + 3 H+ + Malonyl-CoA + Decanoate -> H2O + 2 NADP + CoA + CO2 + ddca | cytosol | 2.3.1.85 | - | -
fatty-acid-CoA ligase (dodecanoate transport via vectoral Co-A coupling) | ATP + CoA + H+ + ddca -> PPi + AMP + Lauroyl-CoA | cytosol | 6.2.1.3 | - | -
fatty acid synthase (n-C14:0) | 2 NADPH + 3 H+ + Malonyl-CoA + ddca -> H2O + 2 NADP + CoA + CO2 + Myristic acid | cytosol | 2.3.1.85 | - | -
fatty acid synthase (n-C16:0) | 2 NADPH + 3 H+ + Malonyl-CoA + Myristic acid -> H2O + 2 NADP + CoA + CO2 + Palmitate | cytosol | 2.3.1.85 | - | -
fatty acid synthase (n-C18:0) | 2 NADPH + 3 H+ + Malonyl-CoA + Palmitate -> H2O + 2 NADP + CoA + CO2 + ocdca | cytosol | 2.3.1.85 | - | -
fatty-acid-CoA ligase (octadecanoate transport via vectoral Co-A coupling) | ATP + CoA + H+ + ocdca -> PPi + AMP + strcoa | cytosol | 6.2.1.3 | - | -
G3POA_BS | Glycerol-3-phosphate + 0.1 Palmitoyl-CoA + 0.03 strcoa + 0.03 Myristoyl-CoA + 0.07 fa11coa + 0.17 fa12coa + 0.01 fa1coa + 0.2 fa3coa + 0.34 fa4coa + 0.05 fa6coa <-> CoA + 0.01 1ag3p_BS | cytosol | 2.3.1.15 | - | -
glycerol-3-phosphate O-acyltransferase | Glycerol-3-phosphate + 0.1 Palmitoyl-CoA + 0.03 strcoa + 0.03 Myristoyl-CoA + 0.07 Iso-C17:0 CoA + 0.17 Anteiso-C17:0 CoA + 0.01 Iso-C14:0 CoA + 0.2 Iso-C15:0 CoA + 0.34 Anteiso-C15:0 CoA + 0.05 Iso-C16:0 CoA <-> CoA + 0.01 1ag3p_BS | cytosol | 2.3.1.15 | - | -
stearoyl-1-acylglycerol-3-phosphate O-acyltransferase | strcoa + 1-octadecanoyl-sn-glycerol 3-phosphate -> CoA + 1,2-dioctadecanoyl-sn-glycerol 3-phosphate | cytosol | 2.3.1.51 | - | -
CDP-diacylglycerol synthetase (n-C18:0) | CTP + 1,2-dioctadecanoyl-sn-glycerol 3-phosphate <-> PPi + CDP-1,2-dioctadecanoylglycerol | cytosol | 2.7.7.41 | - | -
Phosphatidylglycerol synthase (n-C18:0) | Glycerol-3-phosphate + CDP-1,2-dioctadecanoylglycerol <-> CMP + Phosphatidylglycerophosphate dioctadecanoyl | cytosol | 2.7.8.5 | - | -
phosphatidylglycerol phosphate phosphatase (n-C18:0) | H2O + Phosphatidylglycerophosphate dioctadecanoyl -> Phosphate + H+ + Phosphatidylglycerol dioctadecanoyl | cytosol | 3.1.3.27 | - | -
Phosphatidate phosphatase (n-C18:0) | H2O + 1,2-dioctadecanoyl-sn-glycerol 3-phosphate -> Phosphate + H+ + 1,2-Diacyl-sn-glycerol dioctadecanoyl | cytosol | 3.1.3.4 | - | -
diacylglycerol kinase (n-C18:0) | ATP + 1,2-Diacyl-sn-glycerol dioctadecanoyl -> ADP + 1,2-dioctadecanoyl-sn-glycerol 3-phosphate | cytosol | 2.7.1.107 | - | -
fatty acid synthase (n-C24:0), lumped reaction | 6 NADPH + 9 H+ + 3 Malonyl-CoA + ocdca -> 3 H2O + 6 NADP + 3 CoA + 3 CO2 + tetracosanoate | cytosol | 2.3.1.85 | - | -
fatty acid synthase (n-C26:0) | 2 NADPH + 3 H+ + Malonyl-CoA + tetracosanoate -> H2O + 2 NADP + CoA + CO2 + hexacosanoate | cytosol | 2.3.1.85 | - | -
fatty-acid--CoA ligase (n-C26:0), peroxisomal | ATP + CoA + H+ + hexacosanoate -> PPi + AMP + Hexacosanoyl-CoA | cytosol | 6.2.1.3 | - | -
fatty-acid--CoA ligase (n-C24:0), peroxisomal | ATP + CoA + H+ + tetracosanoate -> PPi + AMP + Lignoceroyl-CoA | cytosol | 6.2.1.3 | - | -
biotin-carboxyl-carrier-protein:carbon-dioxide ligase (ADP-forming) | ATP + H2CO3 + Holo-[carboxylase] <-> ADP + Phosphate + H+ + Carboxybiotin-carboxyl-carrier protein | cytosol | 6.3.4.14 | - | -
D-glucose O-acetyltransferase | Acetyl-CoA + D-Glucose -> CoA + 6-Acetyl-D-glucose | cytosol | 2.3.1.79 | - | -
Spermidine acetyltransferase (N8) | Acetyl-CoA + Spermidine -> CoA + H+ + N8-Acetylspermidine | cytosol | 2.3.1.57 | - | -
Spermidine acetyltransferase (spermine) | 2 Acetyl-CoA + Spermine -> 2 CoA + 2 H+ + N1,N12-Diacetylspermine | cytosol | 2.3.1.57 | - | -
acetyl-CoA:phosphinothricin N-acetyltransferase | Acetyl-CoA + Phosphinothricin <-> CoA + N-Acetylphinothricin | cytosol | 2.3.1.183 | - | -
10-Formyltetrahydrofolate:L-glutamate ligase (ADP-forming) | ATP + L-Glutamate + 10-Formyltetrahydrofolate -> ADP + Phosphate + H+ + 10-Formyl-THF-L-glutamate | cytosol | 6.3.2.12, 6.3.2.17 | - | -
10-Formyltetrahydrofolyl L-glutamate:L-glutamate gamma-ligase | ATP + L-Glutamate + 10-Formyl-THF-L-glutamate -> ADP + Phosphate + H+ + 10-Formyl-THF-polyglutamate | cytosol | 6.3.2.17 | - | -
4-Hydroxy-L-glutamate:2-oxoglutarate aminotransferase | 2-Oxoglutarate + 4-Hydroxy-L-glutamate <-> L-Glutamate + 4-Hydroxy-2-oxoglutarate | cytosol | 2.6.1.23, 2.6.1.1 | - | -
(5-Glutamyl)-peptide:amino-acid 5-glutamyltransferase | L-Glutamate + H+ + L-3-Cyanoalanine -> H2O + CO2 + gamma-Glutamyl-3-aminopropiononitrile | cytosol | 2.3.2.2 | - | -
L-Glutamate:ferredoxin oxidoreductase (transaminating) | 2 L-Glutamate + Oxidizedferredoxin <-> 2-Oxoglutarate + L-Glutamine + 2 H+ + Reducedferredoxin | cytosol | 1.4.7.1 | - | -
Oxalosuccinate:NADP+ oxidoreductase (decarboxylating) | NADPH + CO2 + 2-Oxoglutarate -> NADP + 2 H+ + Oxalosuccinate | cytosol | 1.1.1.42 | - | -
2-oxoglutarate synthase (rev) | CO2 + H+ + Succinyl-CoA + Reducedferredoxin <-> CoA + 2-Oxoglutarate + Oxidizedferredoxin | cytosol | 1.2.7.3 | - | -
rxn11732 | NADH + 2-Oxoglutarate + H+ -> NAD + 2-Hydroxyglutarate | cytosol | 1.1.1.95 | - | -
Reduced ferredoxin:H+ oxidoreductase | 2 Oxidizedferredoxin + H2 -> 2 H+ + 2 Reducedferredoxin | cytosol | 1.12.7.2 | - | -
Ferredoxin:NADP+ oxidoreductase | NADP + H+ + Reducedferredoxin <-> NADPH + Oxidizedferredoxin | cytosol | 1.18.1.2 | - | -
2-oxobutanoate:ferredoxin 2-oxidoreductase (CoA-propionylating) | CoA + 2-Oxobutyrate + Oxidizedferredoxin <-> CO2 + H+ + Propionyl-CoA + Reducedferredoxin | cytosol | 1.2.7.1, 1.2.7.2 | - | -
3-(indol-3-yl)pyruvate:ferredoxin oxidoreductase | CO2 + H+ + S-2-(Indol-3-yl)acetyl-CoA + Reducedferredoxin -> CoA + Indolepyruvate + Oxidizedferredoxin | cytosol | 1.2.7.8 | - | -
(5-Glutamyl)-peptide:amino-acid 5-glutamyltransferase | H2O + R-S-Glutathione <-> L-Glutamate + R-S-Alanylglycine | cytosol | 2.3.2.2 | - | -
Phosphoenolpyruvate:protein-L-histidine N-pros-phosphotransferase | Pyruvate + H+ + Protein N-pros-phosphohistidine -> Phosphoenolpyruvate + Protein histidine | cytosol | 2.7.3.9 | - | -
CTP:pyruvate O2-phosphotransferase | Phosphoenolpyruvate + CDP -> Pyruvate + CTP | cytosol | 2.7.1.40 | - | -
PDH2 | CoA + Pyruvate + FMN + H+ -> CO2 + Acetyl-CoA + FMNH2 | cytosol | 1.2.7.1 | - | -
TMDSf | 5-10-Methylenetetrahydrofolate + dUMP + FMNH2 <-> FMN + Tetrahydrofolate + dTMP | cytosol | 2.1.1.45 | - | -
5,6,7,8-Tetrahydrofolate:NAD+ oxidoreductase | NAD + Tetrahydrofolate -> NADH + 3 H+ + Folate | cytosol | 1.5.1.3 | - | -
5,6,7,8-Tetrahydrofolate:NADP+ oxidoreductase | NADP + Tetrahydrofolate -> NADPH + 3 H+ + Folate | cytosol | 1.5.1.3 | - | -
Hypothetical enzyme | H2O + Pyruvate + Glyceraldehyde3-phosphate -> Phosphate + CO2 + 1-Deoxy-D-xylulose | cytosol | - | - | -
thiazole synthesis from xylulose | L-Tyrosine + L-Cysteine + 1-Deoxy-D-xylulose -> H2O + CO2 + NH3 + Pyruvate + 2 H+ + 4-Methyl-5--2-hydroxyethyl-thiazole + 4-Hydroxy-benzylalcohol | cytosol | - | - | -
rxn90004 | Pyruvate + dCTP <-> Phosphoenolpyruvate + dCDP | cytosol | 2.7.1.40 | - | -
UTP:pyruvate O2-phosphotransferase | UDP + Phosphoenolpyruvate -> Pyruvate + UTP | cytosol | 2.7.1.40 | - | -
rxn90005 | Pyruvate + TTP <-> Phosphoenolpyruvate + dTDP | cytosol | 2.7.1.40 | - | -
ITP:pyruvate O2-phosphotransferase | Phosphoenolpyruvate + IDP -> Pyruvate + ITP | cytosol | 2.7.1.40 | - | -
ITP:D-fructose-6-phosphate 1-phosphotransferase | ITP + D-fructose-6-phosphate -> IDP + D-fructose-1,6-bisphosphate | cytosol | 2.7.1.11 | - | -
adentylate kinase (ITP) | AMP + ITP <-> ADP + IDP | cytosol | 2.7.4.3 | - | -
ITP:Sedoheptulose 7-phosphate 1-phosphotransferase | ITP + Sedoheptulose7-phosphate -> IDP + Sedoheptulose 1,7-bisphosphate | cytosol | 2.7.1.11 | - | -
UTP:D-fructose-6-phosphate 1-phosphotransferase | UTP + D-fructose-6-phosphate -> UDP + D-fructose-1,6-bisphosphate | cytosol | 2.7.1.11 | - | -
UTP:Sedoheptulose 7-phosphate 1-phosphotransferase | UTP + Sedoheptulose7-phosphate -> UDP + Sedoheptulose 1,7-bisphosphate | cytosol | 2.7.1.11 | - | -
UDP-N-acetylglucosamine diphosphorylase | UTP + N-Acetyl-D-glucosamine1-phosphate <-> PPi + UDP-N-acetyl-D-galactosamine | cytosol | 2.7.7.23 | - | -
UDP-N-acetyl-D-galactosamine pyrophosphohydrolase (periplasm) | H2O + UDP-N-acetyl-D-galactosamine -> UMP + N-Acetyl-D-galactosamine 1-phosphate | cytosol | 3.6.1.45 | - | -
UDPMurAc(oyl-L-Ala-D-gamma-Glu-L-Lys-D-Ala-D-Ala):undecaprenyl- | Undecaprenylphosphate + UDP-N-acetylmuramoyl-L-alanyl-D-glutamyl-L-lysyl-D-alanyl-D-alanine <-> UMP + N-acetylmuramoyl-L-alanyl-D-glutamyl-L-lysyl-D-alanyl-D-alanine-diphosphoundecaprenol | cytosol | 2.7.8.13 | - | -
UDP-N-acetylglucosamine-N-acetylmuramyl-(pentapeptide)pyrophosphoryl-undecaprenol N-acetylglucosamine transferase | UDP-N-acetylglucosamine + N-acetylmuramoyl-L-alanyl-D-glutamyl-L-lysyl-D-alanyl-D-alanine-diphosphoundecaprenol <-> UDP + Undecaprenyl-diphospho-N-acetylmuramoyl-(N-acetylglucosamine)-L-alanyl-D-glutamyl-L-lysyl-D-alanyl-D-alanine | cytosol | 2.4.1.227 | - | -
Undecaprenyl-diphospho-N-acetylmuramoyl-(N-acetylglucosamine)- | ATP + NH3 + Undecaprenyl-diphospho-N-acetylmuramoyl-(N-acetylglucosamine)-L-alanyl-D-glutamyl-L-lysyl-D-alanyl-D-alanine -> ADP + Phosphate + H+ + Undecaprenyl-diphospho-N-acetylmuramoyl-(N-acetylglucosamine)-L-alanyl-D-glutaminyl-L-lysyl-D-alanyl-D-alanine | cytosol | 6.3.1.2 | - | -
4-hydroxy-benzyl-alcohol dehydrogenase | NAD + 4-Hydroxy-benzylalcohol <-> NADH + H+ + p-Hydroxybenzaldehyde | cytosol | - | - | -
CTP:D-fructose-6-phosphate 1-phosphotransferase | CTP + D-fructose-6-phosphate -> CDP + D-fructose-1,6-bisphosphate | cytosol | 2.7.1.11 | - | -
CTP:Sedoheptulose 7-phosphate 1-phosphotransferase | CTP + Sedoheptulose7-phosphate -> CDP + Sedoheptulose 1,7-bisphosphate | cytosol | 2.7.1.11 | - | -
CTP:N-acylneuraminate cytidylyltransferase | CTP + N-Acylneuraminate -> PPi + CMP-N-acylneuraminate | cytosol | 2.7.7.43 | - | -
CDP-diacylglycerol synthetase (n-C12:0) | CTP + 1,2-didodecanoyl-sn-glycerol 3-phosphate <-> PPi + CDP-1,2-didodecanoylglycerol | cytosol | 2.7.7.41 | - | -
Phosphatidylglycerol synthase (n-C12:0) | Glycerol-3-phosphate + CDP-1,2-didodecanoylglycerol <-> CMP + Phosphatidylglycerophosphate didodecanoyl | cytosol | 2.7.8.5 | - | -
phosphatidylglycerol phosphate phosphatase (n-C14:0) | H2O + Phosphatidylglycerophosphate didodecanoyl -> Phosphate + H+ + Phosphatidylglycerol didodecanoyl | cytosol | 3.1.3.27 | - | -
CDP-diacylglycerol synthetase (n-C14:0) | CTP + 1,2-ditetradecanoyl-sn-glycerol 3-phosphate <-> PPi + CDP-1,2-ditetradecanoylglycerol | cytosol | 2.7.7.41 | - | -
Phosphatidylglycerol synthase (n-C14:0) | Glycerol-3-phosphate + CDP-1,2-ditetradecanoylglycerol <-> CMP + Phosphatidylglycerophosphate ditetradecanoyl | cytosol | 2.7.8.5 | - | -
phosphatidylglycerol phosphate phosphatase (n-C14:0) | H2O + Phosphatidylglycerophosphate ditetradecanoyl -> Phosphate + H+ + Phosphatidylglycerol ditetradecanoyl | cytosol | 3.1.3.27 | - | -
CDP-diacylglycerol synthetase (n-C14:1) | CTP + 1,2-ditetradec-7-enoyl-sn-glycerol 3-phosphate <-> PPi + CDP-1,2-ditetradec-7-enoylglycerol | cytosol | 2.7.7.41 | - | -
Phosphatidylglycerol synthase (n-C14:1) | Glycerol-3-phosphate + CDP-1,2-ditetradec-7-enoylglycerol <-> CMP + Phosphatidylglycerophosphate ditetradec-7-enoyl | cytosol | 2.7.8.5 | - | -
phosphatidylglycerol phosphate phosphatase (n-C14:1) | H2O + Phosphatidylglycerophosphate ditetradec-7-enoyl -> Phosphate + H+ + Phosphatidylglycerol ditetradec-7-enoyl | cytosol | 3.1.3.27 | - | -
CDP-diacylglycerol synthetase (n-C16:0) | CTP + 1,2-dihexadecanoyl-sn-glycerol 3-phosphate <-> PPi + CDP-1,2-dihexadecanoylglycerol | cytosol | 2.7.7.41 | - | -
Phosphatidylglycerol synthase (n-C16:0) | Glycerol-3-phosphate + CDP-1,2-dihexadecanoylglycerol -> CMP + Phosphatidylglycerophosphate dihexadecanoyl | cytosol | 2.7.8.5 | - | -
phosphatidylglycerol phosphate phosphatase (n-C16:0) | H2O + Phosphatidylglycerophosphate dihexadecanoyl -> Phosphate + H+ + Phosphatidylglycerol dihexadecanoyl | cytosol | 3.1.3.27 | - | -
CDP-diacylglycerol synthetase (n-C16:1) | CTP + 1,2-dihexadec-9-enoyl-sn-glycerol 3-phosphate <-> PPi + CDP-1,2-dihexadec-9-enoylglycerol | cytosol | 2.7.7.41 | - | -
Phosphatidylglycerol synthase (n-C16:1) | Glycerol-3-phosphate + CDP-1,2-dihexadec-9-enoylglycerol <-> CMP + Phosphatidylglycerophosphate dihexadec-9-enoyl | cytosol | 2.7.8.5 | - | -
phosphatidylglycerol phosphate phosphatase (n-C16:1) | H2O + Phosphatidylglycerophosphate dihexadec-9-enoyl -> Phosphate + H+ + Phosphatidylglycerol dihexadec-9-enoyl | cytosol | 3.1.3.27 | - | -
cyclopropane fatty acid synthase (Phosphatidylglycerol, n-C16:0) | 2 S-Adenosyl-L-methionine + Phosphatidylglycerol dihexadec-9-enoyl -> 2 S-Adenosyl-homocysteine + 2 H+ + cyclopropane phosphatidylglycerol dihexadec-9,10-cyclo-anoyl | cytosol | 2.1.1.79 | - | -
CDP-diacylglycerol synthetase (n-C18:1) | CTP + 1,2-dioctadec-11-enoyl-sn-glycerol 3-phosphate <-> PPi + CDP-1,2-dioctadec-11-enoylglycerol | cytosol | 2.7.7.41 | - | -
Phosphatidylglycerol synthase (n-C18:1) | Glycerol-3-phosphate + CDP-1,2-dioctadec-11-enoylglycerol <-> CMP + Phosphatidylglycerophosphate dioctadec-11-enoyl | cytosol | 2.7.8.5 | - | -
phosphatidylglycerol phosphate phosphatase (n-C18:1) | H2O + Phosphatidylglycerophosphate dioctadec-11-enoyl -> Phosphate + H+ + Phosphatidylglycerol dioctadec-11-enoyl | cytosol | 3.1.3.27 | - | -
cyclopropane fatty acid synthase (Phosphatidylglycerol, n-C18:0) | 2 S-Adenosyl-L-methionine + Phosphatidylglycerol dioctadec-11-enoyl -> 2 S-Adenosyl-homocysteine + 2 H+ + cyclopropane phosphatidylglycerol dioctadec-11,12-cyclo-anoyl | cytosol | 2.1.1.79 | - | -
ribonucleoside-triphosphate reductase (CTP) (flavodoxin) | CTP + flavodoxin (reduced) <-> H2O + dCTP + flavodoxin (oxidized) | cytosol | - | - | -
flavodoxin reductase (NADPH) | NADPH + H+ + flavodoxin (oxidized) <-> NADP + flavodoxin (reduced) | cytosol | 1.18.1.2 | - | -
ribonucleoside-triphosphate reductase (ATP) (flavodoxin) | ATP + flavodoxin (reduced) <-> H2O + dATP + flavodoxin (oxidized) | cytosol | - | - | -
rxn90003 | H+ + dATP + 3-Phosphoglycerate <-> dADP + 1,3-Bisphospho-D-glycerate | cytosol | 2.7.2.3 | - | -
3-Phospho-D-glyceroyl phosphate phosphohydrolase | H2O + 1,3-Bisphospho-D-glycerate -> Phosphate + 2 H+ + 3-Phosphoglycerate | cytosol | 3.6.1.7 | - | -
rxn90002 | H+ + 3-Phosphoglycerate + dGTP <-> 1,3-Bisphospho-D-glycerate + dGDP | cytosol | 2.7.2.3 | - | -
mevalonate kinase (ctp) | CTP + Mevalonic acid -> CDP + 5-phosphomevalonate | cytosol | 2.7.1.36 | - | -
phosphopantothenate-cysteine ligase | CTP + L-Cysteine + 4-phosphopantothenate -> Phosphate + H+ + CDP + (R)-4'-Phosphopantothenoyl-L-cysteine | cytosol | 6.3.2.5 | - | -
isoheptadecanoyl-phosphatidate cytidylyltransferase | CTP + 1,2-diisoheptadecanoyl-sn-glycerol 3-phosphate <-> PPi + CDP-1,2-diisoheptadecanoylglycerol | cytosol | 2.7.7.41 | - | -
isoheptadecanoyl-CDPdiacylglycerol:sn-glycerol-3-phosphate 3-phosphatidyltransferase | Glycerol-3-phosphate + CDP-1,2-diisoheptadecanoylglycerol -> CMP + Diisoheptadecanoylphosphatidylglycerophosphate | cytosol | 2.7.8.5 | - | -
isoheptadecanoyl-Phosphatidylglycerophosphate phosphohydrolase | H2O + Diisoheptadecanoylphosphatidylglycerophosphate -> Phosphate + H+ + Diisoheptadecanoylphosphatidylglycerol | cytosol | 3.1.3.27 | - | -
anteisoheptadecanoyl-phosphatidate cytidylyltransferase | CTP + 1,2-dianteisoheptadecanoyl-sn-glycerol 3-phosphate <-> PPi + CDP-1,2-dianteisoheptadecanoylglycerol | cytosol | 2.7.7.41 | - | -
anteisoheptadecanoyl-CDPdiacylglycerol:sn-glycerol-3-phosphate 3-phosphatidyltransferase | Glycerol-3-phosphate + CDP-1,2-dianteisoheptadecanoylglycerol -> CMP + Dianteisoheptadecanoylphosphatidylglycerophosphate | cytosol | 2.7.8.5 | - | -
anteisoheptadecanoyl-Phosphatidylglycerophosphate phosphohydrolase | H2O + Dianteisoheptadecanoylphosphatidylglycerophosphate -> Phosphate + H+ + Dianteisoheptadecanoylphosphatidylglycerol | cytosol | 3.1.3.27 | - | -
isotetradecanoyl-phosphatidate cytidylyltransferase | CTP + 1,2-diisotetradecanoyl-sn-glycerol 3-phosphate <-> PPi + CDP-1,2-diisotetradecanoylglycerol | cytosol | 2.7.7.41 | - | -
isotetradecanoyl-CDPdiacylglycerol:sn-glycerol-3-phosphate 3-phosphatidyltransferase | Glycerol-3-phosphate + CDP-1,2-diisotetradecanoylglycerol -> CMP + Diisotetradecanoylphosphatidylglycerophosphate | cytosol | 2.7.8.5 | - | -
isotetradecanoyl-Phosphatidylglycerophosphate phosphohydrolase | H2O + Diisotetradecanoylphosphatidylglycerophosphate -> Phosphate + H+ + Diisotetradecanoylphosphatidylglycerol | cytosol | 3.1.3.27 | - | -
isopentadecanoyl-phosphatidate cytidylyltransferase | CTP + 1,2-diisopentadecanoyl-sn-glycerol 3-phosphate <-> PPi + CDP-1,2-diisopentadecanoylglycerol | cytosol | 2.7.7.41 | - | -
isopentadecanoyl-CDPdiacylglycerol:sn-glycerol-3-phosphate 3-phosphatidyltransferase | Glycerol-3-phosphate + CDP-1,2-diisopentadecanoylglycerol -> CMP + Diisopentadecanoylphosphatidylglycerophosphate | cytosol | 2.7.8.5 | - | -
isopentadecanoyl-Phosphatidylglycerophosphate phosphohydrolase | H2O + Diisopentadecanoylphosphatidylglycerophosphate -> Phosphate + H+ + Diisopentadecanoylphosphatidylglycerol | cytosol | 3.1.3.27 | - | -
anteisopentadecanoyl-phosphatidate cytidylyltransferase | CTP + 1,2-dianteisopentadecanoyl-sn-glycerol 3-phosphate <-> PPi + CDP-1,2-dianteisopentadecanoylglycerol | cytosol | 2.7.7.41 | - | -
anteisopentadecanoyl-CDPdiacylglycerol:sn-glycerol-3-phosphate 3-phosphatidyltransferase | Glycerol-3-phosphate + CDP-1,2-dianteisopentadecanoylglycerol -> CMP + Dianteisopentadecanoylphosphatidylglycerophosphate | cytosol | 2.7.8.5 | - | -
anteisopentadecanoyl-Phosphatidylglycerophosphate phosphohydrolase | H2O + Dianteisopentadecanoylphosphatidylglycerophosphate -> Phosphate + H+ + Dianteisopentadecanoylphosphatidylglycerol | cytosol | 3.1.3.27 | - | -
isohexadecanoyl-phosphatidate cytidylyltransferase | CTP + 1,2-diisohexadecanoyl-sn-glycerol 3-phosphate <-> PPi + CDP-1,2-diisohexadecanoylglycerol | cytosol | 2.7.7.41 | - | -
isohexadecanoyl-CDPdiacylglycerol:sn-glycerol-3-phosphate 3-phosphatidyltransferase | Glycerol-3-phosphate + CDP-1,2-diisohexadecanoylglycerol -> CMP + Diisohexadecanoylphosphatidylglycerophosphate | cytosol | 2.7.8.5 | - | -
isohexadecanoyl-Phosphatidylglycerophosphate phosphohydrolase | H2O + Diisohexadecanoylphosphatidylglycerophosphate -> Phosphate + H+ + Diisohexadecanoylphosphatidylglycerol | cytosol | 3.1.3.27 | - | -
D-xylulose-5-phosphate:thiamin diphosphate | TPP + D-Xylulose5-phosphate <-> Glyceraldehyde3-phosphate + 2-(1,2-Dihydroxyethyl)-TPP | cytosol | 2.2.1.1, 2.2.1.3 | - | -
D-Sedoheptulose-7-phosphate:thiamin diphosphate | TPP + Sedoheptulose7-phosphate <-> ribose-5-phosphate + 2-(1,2-Dihydroxyethyl)-TPP | cytosol | 2.2.1.1 | - | -
D-Mannose-6-phosphate ketol-isomerase | D-mannose-6-phosphate <-> D-fructose-6-phosphate | cytosol | 5.3.1.8 | - | -
Pyrophosphate:D-fructose-6-phosphate 1-phosphotransferase | PPi + D-fructose-6-phosphate -> Phosphate + H+ + D-fructose-1,6-bisphosphate | cytosol | 2.7.1.90 | - | -
D-Glucose-6-phosphate ketol-isomerase | D-glucose-6-phosphate <-> D-fructose-6-phosphate | cytosol | 5.3.1.9 | - | -
trans-1,2-dihydrobenzene-1,2-diol:NADP+ oxidoreductase | NADP + trans-1,2-Dihydrobenzene-1,2-diol -> NADPH + H+ + Catechol | cytosol | 1.3.1.20 | - | -
Glycerophosphodiester glycerophosphohydrolase | H2O + Glycerophosphodiester -> Alcohol + Glycerol-3-phosphate | cytosol | 3.1.4.46 | - | -
thiol-containing-reductant:hydroperoxide oxidoreductase | H2O + Alcohol + R-S-S-R -> 2 RSH + ROOH | cytosol | 1.11.1.15 | - | -
thiol-containing-reductant:hydroperoxide oxidoreductase | 2 RSH + ROOH <-> H2O + ROH + R-S-S-R | cytosol | 1.11.1.15 | - | -
glycerol-3-phosphate acyltransferase (C12:0) | Glycerol-3-phosphate + Dodecanoyl-ACP -> ACP + 1-dodecanoyl-sn-glycerol 3-phosphate | cytosol | 2.3.1.15 | - | -
tetradecanoyl-ACP:[acyl-carrier-protein] transferase | CoA + Myristoyl-ACP <-> Myristoyl-CoA + ACP | cytosol | 2.3.1.1 | - | -
myristoyl-glycerol-3-phosphate O-acyltransferase | Glycerol-3-phosphate + Myristoyl-CoA -> CoA + 1-tetradecanoyl-sn-glycerol 3-phosphate | cytosol | 2.3.1.15 | - | -
1-tetradecanoyl-sn-glycerol 3-phosphate O-acyltransferase (n-C14:0) | Myristoyl-ACP + 1-tetradecanoyl-sn-glycerol 3-phosphate -> ACP + 1,2-ditetradecanoyl-sn-glycerol 3-phosphate | cytosol | 2.3.1.51 | - | -
1-tetradec-7-enoyl-sn-glycerol 3-phosphate O-acyltransferase (n-C14:1) | Tetradecenoyl-ACP + 1-tetradec-7-enoyl-sn-glycerol 3-phosphate <-> ACP + 1,2-ditetradec-7-enoyl-sn-glycerol 3-phosphate | cytosol | 2.3.1.51 | - | -
1-octadec-7-enoyl-sn-glycerol 3-phosphate O-acyltransferase (n-C18:1) | Octadecenoyl-ACP + 1-octadec-11-enoyl-sn-glycerol 3-phosphate <-> ACP + 1,2-dioctadec-11-enoyl-sn-glycerol 3-phosphate | cytosol | 2.3.1.51 | - | -
glycerol-3-phosphate acyltransferase (C14:1) | Glycerol-3-phosphate + Tetradecenoyl-ACP <-> ACP + 1-tetradec-7-enoyl-sn-glycerol 3-phosphate | cytosol | 2.3.1.15 | - | -
glycerol-3-phosphate acyltransferase (C18:1) | Glycerol-3-phosphate + Octadecenoyl-ACP <-> ACP + 1-octadec-11-enoyl-sn-glycerol 3-phosphate | cytosol | 2.3.1.15 | - | -
Lysophospholipase L1 (2-acylglycerophosphotidate, n-C18:1) (periplasm) | H2O + 1-octadec-11-enoyl-sn-glycerol 3-phosphate -> H+ + Glycerol-3-phosphate + octadecenoate | cytosol | 3.1.1.5 | - | -
glycerol-3-phosphate acyltransferase (C14:0) | Glycerol-3-phosphate + Myristoyl-ACP -> ACP + 1-tetradecanoyl-sn-glycerol 3-phosphate | cytosol | 2.3.1.15 | - | -
Lysophospholipase L1 (2-acylglycerophosphotidate, n-C14:0) (periplasm) | H2O + 1-tetradecanoyl-sn-glycerol 3-phosphate -> H+ + Glycerol-3-phosphate + Myristic acid | cytosol | 3.1.1.5 | - | -
glycerol-3-phosphate acyltransferase (C16:0) | Glycerol-3-phosphate + Palmitoyl-ACP -> ACP + 1-hexadecanoyl-sn-glycerol 3-phosphate | cytosol | 2.3.1.15 | - | -
1-hexadecanoyl-sn-glycerol 3-phosphate O-acyltransferase (n-C16:0) | Palmitoyl-ACP + 1-hexadecanoyl-sn-glycerol 3-phosphate -> ACP + 1,2-dihexadecanoyl-sn-glycerol 3-phosphate | cytosol | 2.3.1.51 | - | -